One subsystem of m9-EX_glyc_e5.0Context_Model (extrevaro/e-merlin), a genome-scale metabolic model of Escherichia coli str. K-12 substr. MG1655: 4 reactions.
The model file names no subsystems; reactions are grouped by the subsystem or pathway that their identifiers have in BiGG, VMH, KEGG or MetaCyc, so a group may be only a fragment of its pathway.

Boundary reactions, cytosol, leaves the system: P-Cresol; 5'-deoxyribose; S-Adenosyl-4-methylthio-2-oxobutanoate; (2R,4S)-2-methyl-2,3,3,4-tetrahydroxytetrahydrofuran.

Subsystem: Intracellular demand